AGORA2 Staphylococcus aureus 930918 3: Vitamin B2 metabolism
Organism: Staphylococcus aureus 930918 3
14 reactions and 14 genes.

1. 3,4-Dihydroxy-2-butanone-4-phosphate synthase, EC 4.1.99.12
   D-ribulose 5-phosphate(2-) → 3,4-dihydroxy-2-butanone 4-phosphate + Formate + H+  (cytosol)
   Genes: 452948.4.2403_6.peg

2. riboflavin synthase, EC 2.5.1.9
   4-(1-D-Ribitylamino)-5-aminouracil + 3,4-dihydroxy-2-butanone 4-phosphate → 6,7-Dimethyl-8-(1-D-ribityl)lumazine + 2 H2O + phosphate  (cytosol)
   Genes: 452948.4.2404_8.peg

3. riboflavin synthase, EC 2.5.1.9
   2 6,7-Dimethyl-8-(1-D-ribityl)lumazine → 4-(1-D-Ribitylamino)-5-aminouracil + Riboflavin  (cytosol)
   Genes: 452948.4.2402_10.peg

4. Riboflavin Kinase, EC 2.7.1.26
   ATP + Riboflavin → ADP + FMN + H+  (cytosol)
   Genes: 452948.4.310_19_17.peg

5. FMN Adenylyltransferase, EC 2.7.7.2
   ATP + FMN + H+ → FAD + Diphosphate  (cytosol)
   Genes: 452948.4.310_19_17.peg

6. FMN reductase, EC 1.5.1.29
   FMN + H+ + NADH → Reduced FMN + NAD+  (cytosol)
   Genes: SA930_RS12075

7. diaminohydroxyphosphoribosylaminopryrimidine deaminase (25drapp), EC 3.5.4.26
   2,5-Diamino-6-(ribosylamino)-4-(3H)-pyrimidinone 5-phosphate + H2O + H+ → 5-Amino-6-(5-phosphoribosylamino)uracil + Ammonium  (cytosol)
   Genes: 452948.4.2401_2_5.peg

8. 5-amino-6-(5-phosphoribosylamino)uracil reductase, EC 1.1.1.193
   5-Amino-6-(5-phosphoribosylamino)uracil + H+ + NADPH → 5-Amino-6-(5-phosphoribitylamino)uracil + NADP+  (cytosol)
   Genes: 452948.4.2401_2_5.peg

9. pyrimidine phosphatase, EC 3.1.3.-
   5-Amino-6-(5-phosphoribitylamino)uracil + H2O → 4-(1-D-Ribitylamino)-5-aminouracil + phosphate  (cytosol)
   Genes: 452948.4.1283.peg

10. Ferroxidase, EC 1.16.3.1
   4 Fe2+ + 4 H+ + O2 → 4 Fe3+ + 2 H2O  (cytosol)
   Genes: SA930_RS09205

11. GTP cyclohydrolase II, EC 3.5.4.25
   GTP + 3 H2O → 2,5-Diamino-6-hydroxy-4-(5-phosphoribosylamino)-pyrimidine + Formate + 2 H+ + Diphosphate  (cytosol)
   Genes: 452948.4.2403_6.peg

12. diaminohydroxyphosphoribosylaminopyrimidine deaminase, EC 3.5.4.26
   2,5-Diamino-6-hydroxy-4-(5-phosphoribosylamino)-pyrimidine + H2O + H+ → 5-Amino-6-(5-phosphoribosylamino)uracil + Ammonium  (cytosol)
   Genes: SA930_RS12495 and SA930_RS12495

13. GTP diphosphokinase, EC 2.7.6.5
   ATP + GTP → AMP + Guanosine 3-diphosphate 5-triphosphate + H+  (cytosol)
   Genes: SA930_RS00740 or (SA930_RS08405 or SA930_RS07775)

14. 5-Nucleotidase (dTMP), EC 3.1.3.35, 3.1.3.5, 3.1.3.89
   H2O + NMN → phosphate + N-Ribosylnicotinamide  (cytosol)
   Genes: SA930_RS15330 or SA930_RS04895